AGORA 1.03 Corynebacterium amycolatum SK46: Cholesterol metabolism
Organism: Corynebacterium amycolatum SK46
3 reactions and 2 genes.

- Dimethylallyl diphosphate + Isopentenyl diphosphate → Geranyl diphosphate + Diphosphate in the cytosol. Dimethylallyltranstransferase (EC 2.5.1.1), encoded by g.2252.peg.1301 and g.2252.peg.1301 and unknown gene and g.2252.peg.1301.
- Geranyl diphosphate + Isopentenyl diphosphate → Farnesyl diphosphate + Diphosphate in the cytosol. Geranyltranstransferase (EC 2.5.1.10), encoded by (g.2252.peg.1301 and g.2252.peg.1301 and unknown gene and g.2252.peg.1301) or g.2252.peg.1301.
- Farnesyl diphosphate + Isopentenyl diphosphate → 2-trans,6-trans,10-trans-geranylgeranyl diphosphate(3-) + Diphosphate in the cytosol. Farnesyltranstransferase (EC 2.5.1.29), encoded by g.2252.peg.1301 or g.2252.peg.2146.

Genes: g.2252.peg.1301, g.2252.peg.2146